ML_bin_5_pep (JianfengLiu1/Biohydrogen_GEMs_iMeta): Methionine Metabolism
Organism: an organism or community that the file does not name
9 reactions and 6 genes.
The model file names no subsystems; reactions are grouped by the subsystem or pathway that their identifiers have in BiGG, VMH, KEGG or MetaCyc, so a group may be only a fragment of its pathway.

1. Homoserine O trans acetylase (HSERTA), EC 2.3.1.31
   Acetyl-CoA + L-Homoserine => O Acetyl L homoserine + CoA  (cytosol)
   Genes: ML_bin_5_GM002135

2. O acetylhomoserine  thiol  lyase (AHSERL2), EC 2.5.1.49
   O Acetyl L homoserine + Hydrogen sulfide => Acetate + H+ + L-Homocysteine  (cytosol)

3. Methionine synthase (METS), EC 2.1.1.13
   5-Methyltetrahydrofolate + L-Homocysteine => H+ + L-Methionine + 5,6,7,8-Tetrahydrofolate  (cytosol)
   Genes: ML_bin_5_GM000962 or ML_bin_5_GM001866

4. Methionine adenosyltransferase (METAT), EC 2.5.1.6
   ATP + H2O + L-Methionine => S-Adenosyl-L-methionine + Phosphate + Diphosphate  (cytosol)
   Genes: ML_bin_5_GM000316

5. Methionine oxidation (spontaneous) (METOX1s)
   Hydrogen peroxide + L-Methionine => H2O + L-Methionine Sulfoxide  (cytosol)
   Genes: none (spontaneous)

6. L-methionine-S-oxide reductase (METSOXR1), EC 1.8.4.13, 1.8.4.14
   L-Methionine Sulfoxide + Reduced thioredoxin => H2O + L-Methionine + Oxidized thioredoxin  (cytosol)
   Genes: ML_bin_5_GM001996

7. Methionine oxidation 2 (spontaneous) (METOX2s)
   Hydrogen peroxide + L-Methionine => H2O + L-methionine-R-sulfoxide  (cytosol)
   Genes: none (spontaneous)

8. L-methionine-R-sulfoxide reductase (METSOXR2), EC 1.8.4.14
   L-methionine-R-sulfoxide + Reduced thioredoxin => H2O + L-Methionine + Oxidized thioredoxin  (cytosol)
   Genes: ML_bin_5_GM001996

9. MS_1
   L-Homocysteine + 5 Methyltetrahydropteroyltri L glutamate C25H36N8O12 <=> Tetrahydropteroyltri L glutamate C24H34N8O12 + L-Methionine  (cytosol)
   Genes: ML_bin_5_GM002108

Genes: ML_bin_5_GM002135, ML_bin_5_GM000316, ML_bin_5_GM000962, ML_bin_5_GM001866, ML_bin_5_GM001996, ML_bin_5_GM002108